Cardiolipin Biosynthesis CL(15:0/i-18:0/19:0/a-25:0) (SMP0663863)

Organism: Rattus norvegicus
Category: Metabolite Pathway / Metabolic
Propagated by homology from SMP0223349

Description
Cardiolipin (CL) is an important component of the inner mitochondrial membrane where it constitutes about 20% of the total lipid composition. It is essential for the optimal function of numerous enzymes that are involved in mitochondrial energy metabolism (Wikipedia). Cardiolipin biosynthesis occurs mainly in the mitochondria, but there also exists an alternative synthesis route for CDP-diacylglycerol that takes place in the endoplasmic reticulum. This second route may supplement this pathway. All membrane-localized enzymes are coloured dark green in the image. First, dihydroxyacetone phosphate (or glycerone phosphate) from glycolysis is used by the cytosolic enzyme glycerol-3-phosphate dehydrogenase [NAD(+)] to synthesize sn-glycerol 3-phosphate. Second, the mitochondrial outer membrane enzyme glycerol-3-phosphate acyltransferase esterifies an acyl-group to the sn-1 position of sn-glycerol 3-phosphate to form 1-acyl-sn-glycerol 3-phosphate (lysophosphatidic acid or LPA). Third, the enzyme 1-acyl-sn-glycerol-3-phosphate acyltransferase converts LPA into phosphatidic acid (PA or 1,2-diacyl-sn-glycerol 3-phosphate) by esterifying an acyl-group to the sn-2 position of the glycerol backbone. PA is then transferred to the inner mitochondrial membrane to continue cardiolipin synthesis. Fourth, magnesium-dependent phosphatidate cytidylyltransferase catalyzes the conversion of PA into CDP-diacylglycerol. Fifth, CDP-diacylglycerol--glycerol-3-phosphate 3-phosphatidyltransferase synthesizes phosphatidylglycerophosphate (PGP). Sixth, phosphatidylglycerophosphatase and protein-tyrosine phosphatase dephosphorylates PGP to form phosphatidylglycerol (PG). Last, cardiolipin synthase catalyzes the synthesis of cardiolipin by transferring a phosphatidyl group from a second CDP-diacylglycerol to PG. It requires a divalent metal cation cofactor.

References
PMID 15057822, PMID 22673903, PMID 15489334, PMID 15632090